AGORA2 Bacillus thuringiensis Bt407: Methionine and cysteine metabolism
Organism: Bacillus thuringiensis Bt407
29 reactions and 30 genes.

- 2-Hydroxy-3-keto-5-methylthiopentenyl-1-phosphate => 2,3-diketo-5-methylthio-1-phosphopentane in the cytosol. 2-Hydroxy-3-keto-5-methylthiopentenyl-1-phosphate isomerase (EC 5.3.2.5), encoded by BTB_RS20490. MetaNetX MNXR20759.
- 2,3-diketo-5-methylthio-1-phosphopentane + H2O => 1,2-Dihydroxy-5-(Methylthio)Pent-1-En-3-One + H+ + phosphate in the cytosol. Acireductone Synthase (Homo Sapiens), encoded by BTB_RS20495. MetaNetX MNXR71471.
- 1,2-Dihydroxy-5-(Methylthio)Pent-1-En-3-One + O2 => 2-keto-4-methylthiobutyrate + Formate + H+ in the cytosol. Acireductone Dixoygenase 1 (Homo Sapiens), encoded by BTB_RS20505. MetaNetX MNXR81721.
- 2-keto-4-methylthiobutyrate + L-glutamate => 2-Oxoglutarate + L-methionine in the cytosol. 2-keto-4-methylthiobutyrate transamination (EC 2.6.1.5, 2.6.1.57), encoded by BTB_RS20485. KEGG R07396; MetaNetX MNXR95923.
- ATP + H2O + L-methionine => S-Adenosyl-L-methionine + phosphate + Diphosphate in the cytosol. Methionine Adenosyltransferase (EC 2.5.1.6), encoded by BTB_RS24185. Rhea 21083; KEGG R00177; MetaNetX MNXR101407.
- 5 Methyltetrahydropteroyltri L glutamate + S-Adenosyl-L-homocysteine + H+ <=> S-Adenosyl-L-methionine + Tetrahydropteroyltri L glutamate in the cytosol. Methyltransferase (EC 2.1.1.-), encoded by BTB_RS20320. MetaNetX MNXR29256.
- S-Adenosyl-L-methionine + DNA cytosine => S-Adenosyl-L-homocysteine + DNA 5-methylcytosine + H+ in the cytosol. S-Adenosyl-L-methionine DNA cytosine-5--methyltransferase, encoded by BTB_RS22205. MetaNetX MNXR59724.
- S-Adenosyl-L-homocysteine + H2O <=> Adenine + S-Ribosyl-L-homocysteine in the cytosol. S-adenosylhomocysteine nucleosidase reversible (EC 3.2.2.9), encoded by (BTB_RS22200 or BTB_RS14645 or BTB_RS12790 or BTB_RS14650) and (BTB_RS22200 or BTB_RS14650 or BTB_RS14645 or BTB_RS12790). MetaNetX MNXR579.
- S-Ribosyl-L-homocysteine => 4,5-dihydroxy-2,3-pentanedione + L-homocysteine in the cytosol. S-ribosylhomocysteine cleavage enzyme (EC 4.4.1.21), encoded by BTB_RS24365. MetaNetX MNXR4623.
- O-Acetyl-L-homoserine + Reduced thioredoxin + thiosulfate(2-) <=> Acetate + H+ + L-homocysteine + Sulfite + Oxidized thioredoxin in the cytosol. O-Acetyl-L-homoserine acetate-lyase (EC 2.5.1.49), encoded by BTB_RS27580 or BTB_RS21625. MetaNetX MNXR93985.
- O-Acetyl-L-serine + Reduced thioredoxin + thiosulfate(2-) <=> Acetate + L-cysteine + H+ + Sulfite + Oxidized thioredoxin in the cytosol. cysteine synthase (Thiosulfate) (EC 2.5.1.47), encoded by BTB_RS00380 or BTB_RS08950 or BTB_RS14980. MetaNetX MNXR82091.
- L-cysteine + H2O => Hydrogen sulfide + Ammonium + Pyruvate in the cytosol. Cysteine Desulfhydrase (EC 4.4.1.1), encoded by BTB_RS22190 or (BTB_RS24930 or BTB_RS21630). MetaNetX MNXR82085.
- O-Acetyl-L-homoserine + Hydrogen sulfide => Acetate + H+ + L-homocysteine in the cytosol. O-acetylhomoserine (thiol)-lyase (EC 2.5.1.49), encoded by BTB_RS27580 or BTB_RS21625. MetaNetX MNXR30666.
- L-homocysteine + L-serine => L-cystathionine + H2O in the cytosol. Cystathionine Beta-Synthase (EC 4.2.1.22), encoded by BTB_RS22195. Rhea 10115; KEGG R01290; MetaNetX MNXR97019.
- L-cystathionine + H2O => 2-Oxobutanoate + L-cysteine + Ammonium in the cytosol. Cystathionine G-Lyase (EC 4.4.1.1), encoded by BTB_RS22190. Rhea 14008; KEGG R01001; MetaNetX MNXR97012.
- O-Acetyl-L-homoserine + L-cysteine => Acetate + L-cystathionine + H+ in the cytosol. O-Acetyl-L-homoserine succinate-lyase (adding cysteine) (EC 2.5.1.48), encoded by BTB_RS21625. MetaNetX MNXR79604.
- L-cystathionine + H2O => L-homocysteine + Ammonium + Pyruvate in the cytosol. cystathionine b-lyase (EC 4.4.1.8), encoded by BTB_RS21630 or BTB_RS24930. MetaNetX MNXR93712.
- 5-Methyltetrahydrofolate + L-homocysteine <=> H+ + L-methionine + 5,6,7,8-Tetrahydrofolate in the cytosol. 5-MethyltetrahydrofolateL-homocysteine S-methyltransferase (EC 2.1.1.13), encoded by BTB_RS21615. MetaNetX MNXR3495.
- L-Methionine Sulfoxide + Reduced thioredoxin <=> H2O + L-methionine + Oxidized thioredoxin in the cytosol. L-methionine-S-oxide reductase, reversible (EC 1.8.4.13, 1.8.4.14), encoded by BTB_RS27735 or BTB_RS09005. MetaNetX MNXR83306.
- 5 Methyltetrahydropteroyltri L glutamate + L-homocysteine => L-methionine + Tetrahydropteroyltri L glutamate in the cytosol. 5 methyltetrahydropteroyltriglutamate homocysteine S methyltransferase (EC 2.1.1.14), encoded by BTB_RS20320. MetaNetX MNXR7613.
- L-cysteine + O-Succinyl-L-homoserine <=> L-cystathionine + H+ + Succinate in the cytosol. O-succinylhomoserine lyase reversible (EC 4.2.99.9), encoded by BTB_RS21625. MetaNetX MNXR15065.
- O-Acetyl-L-serine + Hydrogen sulfide => Acetate + L-cysteine + H+ in the cytosol. cysteine synthase (EC 2.5.1.47), encoded by BTB_RS14980 or BTB_RS08950 or BTB_RS00380. MetaNetX MNXR30965.
- Hydrogen sulfide + O-Succinyl-L-homoserine => H+ + L-homocysteine + Succinate in the cytosol. O-succinylhomoserine lyase (H2S), irreversible (EC 4.2.99.9), encoded by BTB_RS27580. MetaNetX MNXR32404.
- Acetyl-CoA + L-homoserine <=> O-Acetyl-L-homoserine + CoA in the cytosol. homoserine O-trans-acetylase (EC 2.3.1.31), encoded by BTB_RS24015. MetaNetX MNXR3046.
- L-homoserine + Succinyl-CoA => CoA + O-Succinyl-L-homoserine in the cytosol. homoserine O-succinyltransferase (EC 2.3.1.46), encoded by BTB_RS27575. MetaNetX MNXR3051.
- H2O + O-Succinyl-L-homoserine => 2-Oxobutanoate + H+ + Ammonium + Succinate in the cytosol. O-succinylhomoserine lyase (elimination), encoded by BTB_RS21625.
- Phosphoadenosine phosphosulfate + Reduced thioredoxin => 2 H+ + adenosine 3,5-bismonophosphate(4-) + Sulfite + Oxidized thioredoxin in the cytosol. RE3009C, encoded by BTB_RS07225 and BTB_RS07225. MetaNetX MNXR83571.
- Acetyl-CoA + L-serine => O-Acetyl-L-serine + CoA in the cytosol. Serine acetyltransferase (EC 2.3.1.30), encoded by BTB_RS00555. MetaNetX MNXR4808.
- L-serine => Ammonium + Pyruvate in the cytosol. L-Serine Ammonia-Lyase Ec:4.3.1.17, encoded by BTB_RS21025 and BTB_RS21030. MetaNetX MNXR84190.